Valine, leucine and isoleucine biosynthesis in Pseudoalteromonas spongiae UST010723-006
Subsystem of KBase model GCF_000238255.3, a genome-scale metabolic model of Pseudoalteromonas spongiae UST010723-006. It holds 9 reactions and 7 genes.
The model file names no subsystems; reactions are grouped by the subsystem or pathway that their identifiers have in BiGG, VMH, KEGG or MetaCyc, so a group may be only a fragment of its pathway.

1. acetyl-CoA:3-methyl-2-oxobutanoate C-acetyltransferase (thioester-hydrolysing, carboxymethyl-forming) (rxn00902_c0), EC 2.3.3.13, 4.1.3.12
   H2O + Acetyl-CoA + 3-Methyl-2-oxobutanoate -> CoA + H+ + 2-Isopropylmalate  (cytosol)
   Genes: PSPO_RS01385
   KEGG R01213

2. 2-Isopropylmalate hydro-lyase (rxn02789_c0), EC 4.2.1.33
   2-Isopropylmalate <-> H2O + 2-Isopropylmaleate  (cytosol)
   Genes: PSPO_RS01400 or PSPO_RS01395 or (PSPO_RS01395 and PSPO_RS01400)
   KEGG R03968

3. 3-Isopropylmalate hydro-lyase (rxn02811_c0), EC 4.2.1.33
   3-Isopropylmalate <-> H2O + 2-Isopropylmaleate  (cytosol)
   Genes: PSPO_RS01400 or PSPO_RS01395 or (PSPO_RS01395 and PSPO_RS01400)
   KEGG R04001

4. (S)-2-Aceto-2-hydroxybutanoate:NADP+ oxidoreductase (isomerizing) (rxn03436_c0), EC 1.1.1.86, 5.4.99.3
   2-Aceto-2-hydroxybutanoate <-> (R)-3-Hydroxy-3-methyl-2-oxopentanoate  (cytosol)
   Genes: PSPO_RS05065
   KEGG R05069

5. (R)-2,3-Dihydroxy-3-methylpentanoate:NADP+ oxidoreductase (isomerizing) (rxn03435_c0), EC 1.1.1.86
   NADP + 2,3-Dihydroxy-3-methylvalerate <-> NADPH + H+ + (R)-3-Hydroxy-3-methyl-2-oxopentanoate  (cytosol)
   Genes: PSPO_RS05065
   KEGG R05068

6. 3-Isopropylmalate:NAD+ oxidoreductase (rxn03062_c0), EC 1.1.1.85
   NAD + 3-Isopropylmalate <-> NADH + H+ + 2-isopropyl-3-oxosuccinate  (cytosol)
   Genes: PSPO_RS01390
   KEGG R04426

7. L-Isoleucine:NAD+ oxidoreductase(deaminating) (rxn01573_c0), EC 1.4.1.9
   H2O + NAD + L-Isoleucine <-> NADH + NH3 + H+ + 3MOP  (cytosol)
   Genes: PSPO_RS05885
   KEGG R02196

8. (R)-2,3-Dihydroxy-3-methylpentanoate hydro-lyase (rxn03437_c0), EC 4.2.1.9
   2,3-Dihydroxy-3-methylvalerate -> H2O + 3MOP  (cytosol)
   Genes: PSPO_RS12870
   KEGG R05070

9. (R)-2,3-Dihydroxy-3-methylbutanoate:NADP+ oxidoreductase (isomerizing) (rxn03068_c0), EC 1.1.1.86
   NADP + 2,3-Dihydroxy-isovalerate <-> NADPH + H+ + 2-Oxo-3-hydroxyisovalerate  (cytosol)
   Genes: PSPO_RS05065
   KEGG R04440

Genes: PSPO_RS01385, PSPO_RS05065, PSPO_RS01400, PSPO_RS01395, PSPO_RS01390, PSPO_RS05885, PSPO_RS12870